De Novo Triacylglycerol Biosynthesis TG(24:0/16:0/16:1(9Z)) (SMP0134473)

Organism: Mus musculus
Category: Metabolite Pathway / Metabolic

Reactions among these elements
1. PA(24:0/16:0) + Water => DG(24:0/16:0/0:0) + Phosphate; catalysed by Phosphatidate phosphatase
2. DG(24:0/16:0/0:0) + Palmitoleyl-CoA => TG(24:0/16:0/16:1(9Z)) + Coenzyme A; catalysed by Diacylglycerol O-acyltransferase
3. Dihydroxyacetone phosphate + NADH => Glycerol 3-phosphate + NAD; catalysed by Glycerol-3-phosphate dehydrogenase [NAD(+)], cytoplasmic (Gpd1)
4. Tetracosanoyl-CoA   + Glycerol 3-phosphate => Coenzyme A + LysoPA(24:0/0:0); catalysed by Glycerol-3-phosphate acyltransferase (Gpam)

Proteins
Glycerol-3-phosphate dehydrogenase [NAD(+)], cytoplasmic (Gpd1, P13707)

Metabolites
Coenzyme A; DG(24:0/16:0/0:0); Dihydroxyacetone phosphate; Glycerol 3-phosphate; Hydrogen Ion; LysoPA(24:0/0:0); NAD; NADH; PA(24:0/16:0); Palmitoleyl-CoA; Phosphate; Tetracosanoyl-CoA  ; TG(24:0/16:0/16:1(9Z)); Water

Summary
A triglyceride (TG, triacylglycerol, TAG, or triacylglyceride) is an ester derived from glycerol and three fatty acids. Triglycerides are the main constituents of body fat in humans and other animals, as well as vegetable fat. They are also present in the blood to enable the bidirectional transference of adipose fat and blood glucose from the liver, and are a major component of human skin oils. (Wikipedia) De novo biosynthesis of triglycerides is also known as the phosphatidic acid pathway, and it is mainly associated with the liver and adipose tissue. All membrane-localized enzymes are coloured dark green in the image. First, dihydroxyacetone phosphate (or glycerone phosphate) from glycolysis is used by the cytosolic enzyme glycerol-3-phosphate dehydrogenase [NAD(+)] to synthesize sn-glycerol 3-phosphate. Second, the mitochondrial outer membrane enzyme glycerol-3-phosphate acyltransferase esterifies an acyl-group to the sn-1 position of sn-glycerol 3-phosphate to form 1-acyl-sn-glycerol 3-phosphate (lysophosphatidic acid or LPA). The next three steps are localized to the endoplasmic reticulum membrane. The enzyme 1-acyl-sn-glycerol-3-phosphate acyltransferase converts LPA into phosphatidic acid (1,2-diacyl-sn-glycerol 3-phosphate) by esterifying an acyl-group to the sn-2 position of the glycerol backbone. Next, magnesium-dependent phosphatidate phosphatase catalyzes the conversion of phosphatidic acid into diacylglycerol. Last, the enzyme diacylglycerol O-acyltransferase synthesizes triacylglycerol from diacylglycerol and a fatty acyl-CoA.

References
PMID 3027100, PMID 3755721, PMID 3015943, PMID 1721057, PMID 16682971, PMID 16141072, PMID 9299423, PMID 14656967, PMID 15367102, PMID 11792863, PMID 11138012, PMID 9789033